Pentose phosphate pathway in Acidaminococcus intestini
Subsystem of . (ModelSEED/MicrobiomeNotebooks), a genome-scale metabolic model of Acidaminococcus intestini. It holds 9 reactions and 8 genes.
The model file names no subsystems; reactions are grouped by the subsystem or pathway that their identifiers have in BiGG, VMH, KEGG or MetaCyc, so a group may be only a fragment of its pathway.

1. ATP:(R)-glycerate 2-phosphotransferase, EC 2.7.1.-, 2.7.1.165, 2.7.1.31
   ATP + Glycerate => ADP + H+ + 2-Phospho-D-glycerate  (cytosol)
   Genes: FCJLID_01500

2. 6-Phospho-D-glucono-1,5-lactone lactonohydrolase, EC 3.1.1.31
   H2O + 6-phospho-D-glucono-1-5-lactone => H+ + 6-Phospho-D-gluconate  (cytosol)
   Genes: FCJLID_00405 or FCJLID_02980

3. 2-Deoxy-D-ribose 1-phosphate 1,5-phosphomutase, EC 5.4.2.7
   deoxyribose-1-phosphate <=> deoxyribose-5-phosphate  (cytosol)
   Genes: FCJLID_01310

4. D-Ribose 1,5-phosphomutase, EC 5.4.2.2, 5.4.2.7
   Ribose 1-phosphate <=> ribose-5-phosphate  (cytosol)
   Genes: FCJLID_01310

5. D-ribose-5-phosphate aldose-ketose-isomerase, EC 5.3.1.6
   ribose-5-phosphate <=> D-Ribulose5-phosphate  (cytosol)
   Genes: FCJLID_02775

6. D-Ribulose-5-phosphate 3-epimerase, EC 5.1.3.1
   D-Ribulose5-phosphate <=> D-Xylulose5-phosphate  (cytosol)
   Genes: FCJLID_01245

7. Sedoheptulose-7-phosphate:D-glyceraldehyde-3-phosphate glycolaldehyde transferase, EC 2.2.1.1
   Glyceraldehyde3-phosphate + Sedoheptulose7-phosphate <=> ribose-5-phosphate + D-Xylulose5-phosphate  (cytosol)
   Genes: FCJLID_01860

8. ATP:D-ribose-5-phosphate diphosphotransferase, EC 2.7.6.1
   ATP + ribose-5-phosphate <=> AMP + H+ + PRPP  (cytosol)
   Genes: FCJLID_02720

9. sedoheptulose-7-phosphate:D-glyceraldehyde-3-phosphate glyceronetransferase, EC 2.2.1.2
   D-fructose-6-phosphate + D-Erythrose4-phosphate => Glyceraldehyde3-phosphate + Sedoheptulose7-phosphate  (cytosol)

Genes: FCJLID_02775, FCJLID_01245, FCJLID_01500, FCJLID_00405, FCJLID_02980, FCJLID_01310, FCJLID_02720, FCJLID_01860